spermidine biosynthesis II in an organism or community that the file does not name
Subsystem of Generated by homology with MetaCyc database (JunGeng/Microbiota-D3), a genome-scale metabolic model of an organism or community that the file does not name. It holds 4 reactions and 5 genes.

reaction | equation | compartment | EC | gene rule | PMID
aspartate kinase;aspartokinase | ATP + L-aspartate → ADP + L-aspartyl-4-phosphate | system | 2.7.2.4 | WP_024852345.1 or WP_024852776.1 | -
aspartate semialdehyde dehydrogenase;aspartate-beta-semialdehyde dehydrogenase;aspartate-semialdehyde dehydrogenase | L-aspartate 4-semialdehyde + NADP+ + phosphate ⇌ L-aspartyl-4-phosphate + NADPH + H+ | system | 1.2.1.11 | WP_009244462.1 | -
carboxyspermidine dehydrogenase | L-aspartate 4-semialdehyde + NADPH + H+ + putrescine → carboxyspermidine + NADP+ + H2O | system | 1.5.1.43 | WP_024853796.1 | -
carboxyspermidine decarboxylase | carboxyspermidine + H+ → CO2 + spermidine | system | - | WP_024853797.1 | 20534592

Genes: WP_024852345.1, WP_024852776.1, WP_009244462.1, WP_024853796.1, WP_024853797.1